A KEGG organism pathway
Organism: Xanthomonas oryzae pv. oryzicola BLS256 (Prokaryotes > Bacteria > other Gammaproteobacteria > Xanthomonas) (part 1 of 2)
Genes are placed on KEGG's reference pathway by orthology. The organism may not use every step.

Reaction sequence 1
Step 1: beta-D-Glucose 6-phosphate <=> D-Glucono-1,5-lactone 6-phosphate. beta-D-Glucose 6-phosphate + NADP+ <=> D-Glucono-1,5-lactone 6-phosphate + NADPH + H+ (R02736, EC 1.1.1.363, 1.1.1.49). Catalysed by glucose-6-phosphate 1-dehydrogenase: zwf (XOC_0442), zwf (XOC_2607). Alternatively: beta-D-Glucose 6-phosphate + NAD+ <=> D-Glucono-1,5-lactone 6-phosphate + NADH + H+ (R10907, EC 1.1.1.363). Catalysed by glucose-6-phosphate 1-dehydrogenase: zwf.
Step 2: D-Glucono-1,5-lactone 6-phosphate <=> 6-Phospho-D-gluconate. D-Glucono-1,5-lactone 6-phosphate + H2O <=> 6-Phospho-D-gluconate (R02035, EC 3.1.1.31). Catalysed by 6-phosphogluconolactonase: pgl (XOC_2609).
Step 3: 6-Phospho-D-gluconate <=> D-Ribulose 5-phosphate. 6-Phospho-D-gluconate + NADP+ <=> D-Ribulose 5-phosphate + CO2 + NADPH + H+ (R01528, EC 1.1.1.44). Catalysed by 6-phosphogluconate dehydrogenase: gnd (XOC_0738). Alternatively: 6-Phospho-D-gluconate + NAD+ <=> D-Ribulose 5-phosphate + CO2 + NADH + H+ (R10221, EC 1.1.1.343). Catalysed by 6-phosphogluconate dehydrogenase: gnd.
Step 4: D-Ribulose 5-phosphate <=> D-Xylulose 5-phosphate (R01529, EC 5.1.3.1). Catalysed by ribulose-phosphate 3-epimerase: rpe (XOC_4214).
Step 5: From the product of step 3: D-Ribulose 5-phosphate <=> D-Ribose 5-phosphate. D-Ribose 5-phosphate <=> D-Ribulose 5-phosphate (R01056, EC 5.3.1.6). Catalysed by ribose 5-phosphate isomerase A: rpiA (XOC_3668).
Step 6: D-Ribose 5-phosphate + D-Xylulose 5-phosphate <=> Sedoheptulose 7-phosphate + D-Glyceraldehyde 3-phosphate. Sedoheptulose 7-phosphate + D-Glyceraldehyde 3-phosphate <=> D-Ribose 5-phosphate + D-Xylulose 5-phosphate (R01641, EC 2.2.1.1). Catalysed by transketolase: tkt (XOC_3624).
Step 7: Sedoheptulose 7-phosphate + D-Glyceraldehyde 3-phosphate <=> D-Erythrose 4-phosphate + D-Fructose 6-phosphate (R08575, EC 2.2.1.2). Catalysed by transaldolase: talB (XOC_0954).
Step 8: D-Erythrose 4-phosphate + D-Xylulose 5-phosphate <=> D-Fructose 6-phosphate + D-Glyceraldehyde 3-phosphate. D-Fructose 6-phosphate + D-Glyceraldehyde 3-phosphate <=> D-Erythrose 4-phosphate + D-Xylulose 5-phosphate (R01067, EC 2.2.1.1). Catalysed by transketolase: tkt.
Step 9: D-Fructose 6-phosphate <=> alpha-D-Glucose 6-phosphate. alpha-D-Glucose 6-phosphate <=> D-Fructose 6-phosphate (R13199, EC 5.3.1.9). Catalysed by glucose-6-phosphate isomerase: pgi (XOC_2172).
Step 10: alpha-D-Glucose 6-phosphate <=> beta-D-Glucose 6-phosphate (R02739, EC 5.1.3.15, 5.3.1.9). Catalysed by glucose-6-phosphate 1-epimerase: XOC_0225; glucose-6-phosphate isomerase: pgi.

Reaction sequence 2
Step 1: Oxaloacetate + Propanoyl-CoA <=> 2-Methylcitrate. 2-Methylcitrate + CoA <=> Propanoyl-CoA + Oxaloacetate + H2O (R00931, EC 2.3.3.5). Catalysed by 2-methylcitrate synthase: XOC_1187.
Step 2: 2-Methylcitrate <=> 2-Methyl-trans-aconitate. 2-Methylcitrate <=> 2-Methyl-trans-aconitate + H2O (R11263, EC 4.2.1.117). Catalysed by 2-methylcitrate dehydratase (2-methyl-trans-aconitate forming): acnD (XOC_1188).
Step 3: 2-Methyl-trans-aconitate <=> (Z)-But-2-ene-1,2,3-tricarboxylate (R11264, EC 5.3.3.-). Catalysed by 2-methylaconitate isomerase: prpF (XOC_1193).
Step 4: (Z)-But-2-ene-1,2,3-tricarboxylate <=> (2S,3R)-3-Hydroxybutane-1,2,3-tricarboxylate. (2S,3R)-3-Hydroxybutane-1,2,3-tricarboxylate <=> (Z)-But-2-ene-1,2,3-tricarboxylate + H2O (R04425, EC 4.2.1.99). Catalysed by aconitate hydratase 2 / 2-methylisocitrate dehydratase: acnB (XOC_2273); aconitate hydratase A / 2-methylisocitrate dehydratase: rpfA (XOC_2270).
Step 5: (2S,3R)-3-Hydroxybutane-1,2,3-tricarboxylate <=> Succinate. (2S,3R)-3-Hydroxybutane-1,2,3-tricarboxylate <=> Pyruvate + Succinate (R00409, EC 4.1.3.30). Catalysed by methylisocitrate lyase: prpB (XOC_1186).
Step 6: Succinate <=> Fumarate. Quinone + Succinate <=> Hydroquinone + Fumarate (R02164, EC 1.3.5.1). Catalysed by succinate dehydrogenase flavoprotein subunit: sdhA (XOC_2602); succinate dehydrogenase iron-sulfur subunit: XOC_2600; succinate dehydrogenase cytochrome b subunit: sdhC (XOC_2604); succinate dehydrogenase membrane anchor subunit: sdhD (XOC_2603).
Step 7: Fumarate <=> (S)-Malate. (S)-Malate <=> Fumarate + H2O (R01082, EC 4.2.1.2). Catalysed by fumarate hydratase, class I: XOC_3019; fumarate hydratase, class II: XOC_1763.
Step 8: (S)-Malate <=> Oxaloacetate. (S)-Malate + NAD+ <=> Oxaloacetate + NADH + H+ (R00342, EC 1.1.1.37). Catalysed by malate dehydrogenase: mdh (XOC_1069).

Reaction sequence 3
Step 1: beta-D-Glucose 6-phosphate <=> D-Glucono-1,5-lactone 6-phosphate. Reaction R02736 (zwf), as in step 1 of reaction sequence 1.
Step 2: D-Glucono-1,5-lactone 6-phosphate <=> 6-Phospho-D-gluconate. Reaction R02035 (pgl), as in step 2 of reaction sequence 1.
Step 3: 6-Phospho-D-gluconate <=> 2-Dehydro-3-deoxy-6-phospho-D-gluconate. 6-Phospho-D-gluconate <=> 2-Dehydro-3-deoxy-6-phospho-D-gluconate + H2O (R02036, EC 4.2.1.12). Catalysed by phosphogluconate dehydratase: edd (XOC_2610).
Step 4: 2-Dehydro-3-deoxy-6-phospho-D-gluconate <=> D-Glyceraldehyde 3-phosphate + Pyruvate (R05605, EC 4.1.2.14). Catalysed by 2-dehydro-3-deoxyphosphogluconate aldolase / (4S)-4-hydroxy-2-oxoglutarate aldolase: XOC_2611.

Reaction sequence 4
Step 1: Sulfate <=> Adenylyl sulfate. ATP + Sulfate <=> Diphosphate + Adenylyl sulfate (R00529, EC 2.7.7.4). Catalysed by bifunctional enzyme CysN/CysC: raxQ (XOC_3568); sulfate adenylyltransferase subunit 2: raxP (XOC_3569).
Step 2: Adenylyl sulfate <=> 3'-Phosphoadenylyl sulfate. ATP + Adenylyl sulfate <=> ADP + 3'-Phosphoadenylyl sulfate (R00509, EC 2.7.1.25). Catalysed by bifunctional enzyme CysN/CysC: raxQ.
Step 3: 3'-Phosphoadenylyl sulfate <=> Sulfite. Thioredoxin + 3'-Phosphoadenylyl sulfate <=> Thioredoxin disulfide + Sulfite + Adenosine 3',5'-bisphosphate (R02021, EC 1.8.4.8). Catalysed by phosphoadenosine phosphosulfate reductase: cysH (XOC_3572).
Step 4: Sulfite <=> Hydrogen sulfide. Hydrogen sulfide + 3 NADP+ + 3 H2O <=> Sulfite + 3 NADPH + 3 H+ (R00858, EC 1.8.1.2). Catalysed by sulfite reductase (NADPH) flavoprotein alpha-component: XOC_3570, XOC_4335; sulfite reductase (NADPH) hemoprotein beta-component: cysI (XOC_3571).

Reaction sequence 5 (genes listed for only part of it)
Step 1: CO2 + D-Ribulose 1,5-bisphosphate <=> 3-Phospho-D-glycerate. Reaction R00024. No gene is listed for this step.
Step 2: 3-Phospho-D-glycerate <=> 3-Phospho-D-glyceroyl phosphate. ATP + 3-Phospho-D-glycerate <=> ADP + 3-Phospho-D-glyceroyl phosphate (R01512, EC 2.7.2.3). Catalysed by phosphoglycerate kinase: pgk (XOC_3589).
Step 3: 3-Phospho-D-glyceroyl phosphate <=> D-Glyceraldehyde 3-phosphate. D-Glyceraldehyde 3-phosphate + Orthophosphate + NAD+ <=> 3-Phospho-D-glyceroyl phosphate + NADH + H+ (R01061, EC 1.2.1.12). Catalysed by glyceraldehyde 3-phosphate dehydrogenase (phosphorylating): gap (XOC_3592).
Step 4: D-Glyceraldehyde 3-phosphate <=> Glycerone phosphate (R01015, EC 5.3.1.1). Catalysed by triosephosphate isomerase (TIM): tpiA (XOC_2940).
Step 5: D-Glyceraldehyde 3-phosphate + Glycerone phosphate <=> D-Fructose 1,6-bisphosphate. D-Fructose 1,6-bisphosphate <=> Glycerone phosphate + D-Glyceraldehyde 3-phosphate (R01068, EC 4.1.2.13). Catalysed by fructose-bisphosphate aldolase, class I: XOC_3585.
Step 6: D-Fructose 1,6-bisphosphate <=> D-Fructose 6-phosphate. D-Fructose 1,6-bisphosphate + H2O <=> D-Fructose 6-phosphate + Orthophosphate (R00762, EC 3.1.3.11). Catalysed by fructose-1,6-bisphosphatase I: fbp (XOC_0154).
Step 7: D-Fructose 6-phosphate + D-Glyceraldehyde 3-phosphate <=> D-Erythrose 4-phosphate + D-Xylulose 5-phosphate. Reaction R01067 (tkt), as in step 8 of reaction sequence 1.
Step 8: D-Erythrose 4-phosphate + Glycerone phosphate <=> Sedoheptulose 1,7-bisphosphate. Sedoheptulose 1,7-bisphosphate <=> Glycerone phosphate + D-Erythrose 4-phosphate (R01829, EC 4.1.2.13). Catalysed by fructose-bisphosphate aldolase, class I: XOC_3585.
Step 9: From the product of step 7: D-Erythrose 4-phosphate + D-Fructose 6-phosphate <=> Sedoheptulose 7-phosphate + D-Glyceraldehyde 3-phosphate. Reaction R08575 (talB), as in step 7 of reaction sequence 1.
Step 10: From the product of step 8: Sedoheptulose 1,7-bisphosphate <=> Sedoheptulose 7-phosphate. Reaction R01845. No gene is listed for this step.
Step 11: Sedoheptulose 7-phosphate + D-Glyceraldehyde 3-phosphate <=> D-Ribose 5-phosphate + D-Xylulose 5-phosphate. Reaction R01641 (tkt), as in step 6 of reaction sequence 1.
Step 12: D-Ribose 5-phosphate <=> D-Ribulose 5-phosphate. Reaction R01056 (rpiA), as in step 5 of reaction sequence 1.
Step 13: From the product of step 11: D-Xylulose 5-phosphate <=> D-Ribulose 5-phosphate. Reaction R01529 (rpe), as in step 4 of reaction sequence 1.
Step 14: D-Ribulose 5-phosphate <=> D-Ribulose 1,5-bisphosphate. Reaction R01523. No gene is listed for this step.

Reaction sequence 6 (genes listed for only part of it)
Step 1: Acetyl-CoA <=> Pyruvate. Reaction R01196 or R10866. No gene is listed for this step.
Step 2: Pyruvate <=> Phosphoenolpyruvate. ATP + Pyruvate + H2O <=> AMP + Phosphoenolpyruvate + Orthophosphate (R00199, EC 2.7.9.2). Catalysed by pyruvate, water dikinase: ppsA (XOC_2661).
Step 3: Phosphoenolpyruvate <=> Oxaloacetate. Orthophosphate + Oxaloacetate <=> H2O + Phosphoenolpyruvate + CO2 (R00345, EC 4.1.1.31). Catalysed by phosphoenolpyruvate carboxylase: ppc (XOC_0872).
Step 4: Oxaloacetate <=> (S)-Malate. Reaction R00342 (mdh), as in step 8 of reaction sequence 2.
Step 5: (S)-Malate <=> Fumarate. Reaction R01082 (XOC_3019, XOC_1763), as in step 7 of reaction sequence 2.
Step 6: Fumarate <=> Succinate. Reaction R02164 (sdhA, XOC_2600, sdhC, sdhD), as in step 6 of reaction sequence 2.
Step 7: Succinate <=> Succinyl-CoA. ATP + Succinate + CoA <=> ADP + Orthophosphate + Succinyl-CoA (R00405, EC 6.2.1.5). Catalysed by succinyl-CoA synthetase alpha subunit: XOC_3503; succinyl-CoA synthetase beta subunit: XOC_3504.
Step 8: Succinyl-CoA <=> 2-Oxoglutarate. Reaction R01197. No gene is listed for this step.
Step 9: 2-Oxoglutarate <=> Isocitrate. Isocitrate + NADP+ <=> 2-Oxoglutarate + CO2 + NADPH + H+ (R00267, EC 1.1.1.42). Catalysed by isocitrate dehydrogenase: XOC_0592.
Step 10: Isocitrate <=> cis-Aconitate. Isocitrate <=> cis-Aconitate + H2O (R01900, EC 4.2.1.3). Catalysed by aconitate hydratase 2 / 2-methylisocitrate dehydratase: acnB; aconitate hydratase A / 2-methylisocitrate dehydratase: rpfA.
Step 11: cis-Aconitate <=> Citrate. Citrate <=> cis-Aconitate + H2O (R01325, EC 4.2.1.3). Catalysed by aconitate hydratase 2 / 2-methylisocitrate dehydratase: acnB; aconitate hydratase A / 2-methylisocitrate dehydratase: rpfA.
Step 12: Citrate <=> (3S)-Citryl-CoA. Reaction R01322. No gene is listed for this step.
Step 13: (3S)-Citryl-CoA <=> Oxaloacetate + Acetyl-CoA. Reaction R00354. No gene is listed for this step.

Reaction sequence 7 (genes listed for only part of it)
Step 1: D-Galacturonate <=> D-Tagaturonate (R01983, EC 5.3.1.12). Catalysed by glucuronate isomerase: uxaC (XOC_4583).
Step 2: D-Tagaturonate <=> D-Altronate. Reaction R02555. No gene is listed for this step.
Step 3: D-Altronate <=> 2-Dehydro-3-deoxy-D-gluconate. Reaction R01540. No gene is listed for this step.
Step 4: 2-Dehydro-3-deoxy-D-gluconate <=> 2-Dehydro-3-deoxy-6-phospho-D-gluconate. ATP + 2-Dehydro-3-deoxy-D-gluconate <=> ADP + 2-Dehydro-3-deoxy-6-phospho-D-gluconate (R01541, EC 2.7.1.45). Catalysed by 2-dehydro-3-deoxygluconokinase: XOC_0170.
Step 5: 2-Dehydro-3-deoxy-6-phospho-D-gluconate <=> Pyruvate + D-Glyceraldehyde 3-phosphate. Reaction R05605 (XOC_2611), as in step 4 of reaction sequence 3.

Further reactions
* Acetyl-CoA <=> Malonyl-CoA. ATP + Acetyl-CoA + HCO3- <=> ADP + Orthophosphate + Malonyl-CoA (R00742, EC 6.4.1.2). Catalysed by acetyl-CoA carboxylase, biotin carboxylase subunit: accC (XOC_4159); acetyl-CoA carboxylase carboxyl transferase subunit alpha: accA (XOC_3086); acetyl-CoA carboxylase carboxyl transferase subunit beta: accD (XOC_2949); acetyl-CoA carboxylase biotin carboxyl carrier protein: accB (XOC_4157).
* 3-Hydroxypropionyl-CoA <=> Propenoyl-CoA. 3-Hydroxypropionyl-CoA <=> Propenoyl-CoA + H2O (R03045, EC 4.2.1.17). Catalysed by 3-hydroxyacyl-CoA dehydrogenase / enoyl-CoA hydratase / 3-hydroxybutyryl-CoA epimerase: XOC_3189.
* Crotonoyl-CoA <=> (S)-3-Hydroxybutanoyl-CoA. (S)-3-Hydroxybutanoyl-CoA <=> Crotonoyl-CoA + H2O (R03026, EC 4.2.1.17). Catalysed by 3-hydroxyacyl-CoA dehydrogenase / enoyl-CoA hydratase / 3-hydroxybutyryl-CoA epimerase: XOC_3189.
* (S)-3-Hydroxybutanoyl-CoA <=> Acetoacetyl-CoA. (S)-3-Hydroxybutanoyl-CoA + NAD+ <=> Acetoacetyl-CoA + NADH + H+ (R01975, EC 1.1.1.35). Catalysed by 3-hydroxyacyl-CoA dehydrogenase / enoyl-CoA hydratase / 3-hydroxybutyryl-CoA epimerase: XOC_3189; 3-hydroxyacyl-CoA dehydrogenase: XOC_2424.
* Acetoacetyl-CoA <=> Acetyl-CoA. 2 Acetyl-CoA <=> CoA + Acetoacetyl-CoA (R00238, EC 2.3.1.16, 2.3.1.9). Catalysed by acetyl-CoA C-acetyltransferase: XOC_0306, XOC_3155; acetyl-CoA acyltransferase: XOC_2423.
* Acetoacetyl-CoA <=> (R)-3-Hydroxybutanoyl-CoA. (R)-3-Hydroxybutanoyl-CoA + NADP+ <=> Acetoacetyl-CoA + NADPH + H+ (R01977, EC 1.1.1.36). Catalysed by acetoacetyl-CoA reductase: XOC_2099, XOC_3753.
* Oxaloacetate + Acetyl-CoA <=> Citrate. Citrate + CoA <=> Acetyl-CoA + H2O + Oxaloacetate (R00351, EC 2.3.3.1, 2.3.3.5). Catalysed by citrate synthase: gltA (XOC_3645); 2-methylcitrate synthase: XOC_1187.
* Isocitrate <=> Oxalosuccinate. Isocitrate + NADP+ <=> Oxalosuccinate + NADPH + H+ (R01899, EC 1.1.1.42). Catalysed by isocitrate dehydrogenase: XOC_0592.
* Oxalosuccinate <=> 2-Oxoglutarate. Oxalosuccinate <=> 2-Oxoglutarate + CO2 (R00268, EC 1.1.1.42). Catalysed by isocitrate dehydrogenase: XOC_0592.
* 2-Oxoglutarate <=> L-Glutamate. L-Glutamate + NADP+ + H2O <=> 2-Oxoglutarate + Ammonia + NADPH + H+ (R00248, EC 1.4.1.13). Catalysed by glutamate synthase (NADPH) large chain: XOC_0135; glutamate synthase (NADPH) small chain: XOC_0134.
* 5-Oxopentanoate <=> Glutarate. 5-Oxopentanoate + NAD+ + H2O <=> Glutarate + NADH + H+ (R02401, EC 1.2.1.20). Catalysed by succinate-semialdehyde dehydrogenase / glutarate-semialdehyde dehydrogenase: XOC_2024.
* Glutaryl-CoA <=> Crotonoyl-CoA. Glutaryl-CoA + Electron-transferring flavoprotein <=> Crotonoyl-CoA + Reduced electron-transferring flavoprotein + CO2 (R02488, EC 1.3.8.6). Catalysed by glutaryl-CoA dehydrogenase: XOC_3003.
* L-2-Aminoadipate 6-semialdehyde <=> L-2-Aminoadipate (R13037). Catalysed by L-aminoadipate-semialdehyde dehydrogenase: XOC_2193.
* 2-Oxoadipate <=> (R)-2-Hydroxyglutarate. 2-Oxoadipate + Oxygen <=> (R)-2-Hydroxyglutarate + CO2 (R13011, EC 1.13.11.93). Catalysed by 2-oxoadipate dioxygenase/decarboxylase: XOC_0578.
* Glycine <=> L-Serine. 5,10-Methylenetetrahydrofolate + Glycine + H2O <=> Tetrahydrofolate + L-Serine (R00945, EC 2.1.2.1). Catalysed by glycine hydroxymethyltransferase: glyA (XOC_0806).
* Hydroxypyruvate <=> D-Glycerate. D-Glycerate + NAD+ <=> Hydroxypyruvate + NADH + H+ (R01388, EC 1.1.1.81). Catalysed by glyoxylate/hydroxypyruvate/2-ketogluconate reductase: XOC_2960.
* D-Glycerate <=> 2-Phospho-D-glycerate. D-Glycerate + ATP <=> 2-Phospho-D-glycerate + ADP (R08572, EC 2.7.1.165). Catalysed by glycerate 2-kinase: XOC_4672.
* 2-Phospho-D-glycerate <=> Phosphoenolpyruvate. 2-Phospho-D-glycerate <=> Phosphoenolpyruvate + H2O (R00658, EC 4.2.1.11). Catalysed by enolase 1/2/3: eno (XOC_2794).
* trans-Cinnamate <=> cis-3-(3-Carboxyethenyl)-3,5-cyclohexadiene-1,2-diol. trans-Cinnamate + Oxygen + NADH + H+ <=> cis-3-(3-Carboxyethenyl)-3,5-cyclohexadiene-1,2-diol + NAD+ (R06783, EC 1.14.12.19). Catalysed by 3-phenylpropionate/trans-cinnamate dioxygenase ferredoxin component: XOC_1470.
* p-Tolualdehyde <=> Toluate. p-Tolualdehyde + NADP+ + H2O <=> Toluate + NADPH + H+ (R05289, EC 1.2.1.28). Catalysed by benzaldehyde dehydrogenase (NAD): XOC_4559.
* 2-Methylbenzaldehyde <=> o-Toluate. 2-Methylbenzaldehyde + NADP+ + H2O <=> o-Toluate + NADPH + H+ (R05663, EC 1.2.1.28). Catalysed by benzaldehyde dehydrogenase (NAD): XOC_4559.
* 3-Methylbenzaldehyde <=> m-Methylbenzoate. 3-Methylbenzaldehyde + NADP+ + H2O <=> m-Methylbenzoate + NADPH + H+ (R05664, EC 1.2.1.28). Catalysed by benzaldehyde dehydrogenase (NAD): XOC_4559.
* 5-Carboxy-2-pentenoyl-CoA <=> (3S)-3-Hydroxyadipyl-CoA. 5-Carboxy-2-pentenoyl-CoA + H2O <=> (3S)-3-Hydroxyadipyl-CoA (R06942, EC 4.2.1.17). Catalysed by 3-hydroxyacyl-CoA dehydrogenase / enoyl-CoA hydratase / 3-hydroxybutyryl-CoA epimerase: XOC_3189.
* (3S)-3-Hydroxyadipyl-CoA <=> 3-Oxoadipyl-CoA. (3S)-3-Hydroxyadipyl-CoA + NAD+ <=> 3-Oxoadipyl-CoA + NADH + H+ (R06941, EC 1.1.1.35). Catalysed by 3-hydroxyacyl-CoA dehydrogenase / enoyl-CoA hydratase / 3-hydroxybutyryl-CoA epimerase: XOC_3189.
* 3-Oxoadipyl-CoA <=> Succinyl-CoA. Succinyl-CoA + Acetyl-CoA <=> CoA + 3-Oxoadipyl-CoA (R00829, EC 2.3.1.16, 2.3.1.174). Catalysed by acetyl-CoA acyltransferase: XOC_2423; 3-oxoadipyl-CoA thiolase: pcaF (XOC_4546).
* Acetate <=> Acetyl-CoA. ATP + Acetate + CoA <=> AMP + Diphosphate + Acetyl-CoA (R00235, EC 6.2.1.1). Catalysed by acetyl-CoA synthetase: acsA (XOC_0366).
* 10-Formyltetrahydrofolate <=> 5,10-Methenyltetrahydrofolate. 5,10-Methenyltetrahydrofolate + H2O <=> 10-Formyltetrahydrofolate + H+ (R01655, EC 3.5.4.9). Catalysed by methylenetetrahydrofolate dehydrogenase (NADP+) / methenyltetrahydrofolate cyclohydrolase: XOC_2681.
* 5,10-Methenyltetrahydrofolate <=> 5,10-Methylenetetrahydrofolate. 5,10-Methylenetetrahydrofolate + NADP+ <=> 5,10-Methenyltetrahydrofolate + NADPH (R01220, EC 1.5.1.5). Catalysed by methylenetetrahydrofolate dehydrogenase (NADP+) / methenyltetrahydrofolate cyclohydrolase: XOC_2681.
* 5,10-Methylenetetrahydrofolate <=> 5-Methyltetrahydrofolate. 5-Methyltetrahydrofolate + NAD+ <=> 5,10-Methylenetetrahydrofolate + NADH + H+ (R07168, EC 1.5.1.54). Catalysed by methylenetetrahydrofolate reductase (NADH): metF (XOC_0857), XOC_4356.
* Acetyl-CoA + Tetrahydrofolate <=> CO + 5-Methyltetrahydrofolate. Tetrahydrofolate + Acetyl-CoA <=> 5-Methyltetrahydrofolate + CoA + CO (R10243, EC 2.1.1.258). Catalysed by 5-methyltetrahydrofolate corrinoid/iron sulfur protein methyltransferase: XOC_1783.
* (2R)-3-Sulfolactate <=> 3-Sulfopyruvate. (2R)-3-Sulfolactate + NAD+ <=> 3-Sulfopyruvate + NADH + H+ (R07136, EC 1.1.1.37). Catalysed by malate dehydrogenase: mdh.
* D-Galactonate <=> 2-Dehydro-3-deoxy-D-galactonate. D-Galactonate <=> 2-Dehydro-3-deoxy-D-galactonate + H2O (R03033, EC 4.2.1.6). Catalysed by galactonate dehydratase: XOC_2152.
* L-Aspartate <=> 4-Phospho-L-aspartate. ATP + L-Aspartate <=> ADP + 4-Phospho-L-aspartate (R00480, EC 2.7.2.4). Catalysed by bifunctional aspartokinase / homoserine dehydrogenase 1: XOC_2197; bifunctional diaminopimelate decarboxylase / aspartate kinase: XOC_1504.
* 4-Phospho-L-aspartate <=> L-Aspartate 4-semialdehyde. L-Aspartate 4-semialdehyde + Orthophosphate + NADP+ <=> 4-Phospho-L-aspartate + NADPH + H+ (R02291, EC 1.2.1.11). Catalysed by aspartate-semialdehyde dehydrogenase: asd (XOC_2959).
* 3-Oxopropanoate <=> Acetyl-CoA. 3-Oxopropanoate + CoA + NAD+ <=> Acetyl-CoA + CO2 + NADH + H+ (R00705, EC 1.2.1.18, 1.2.1.27). Catalysed by malonate-semialdehyde dehydrogenase (acetylating) / methylmalonate-semialdehyde dehydrogenase: mmsA (XOC_3196).
* 3-Oxopropanoate <=> Acetyl-CoA. 3-Oxopropanoate + CoA + NADP+ <=> Acetyl-CoA + CO2 + NADPH + H+ (R00706, EC 1.2.1.18). Catalysed by malonate-semialdehyde dehydrogenase (acetylating) / methylmalonate-semialdehyde dehydrogenase: mmsA.
* D-Fructose 6-phosphate <=> D-Fructose 1,6-bisphosphate. ATP + D-Fructose 6-phosphate <=> ADP + D-Fructose 1,6-bisphosphate (R00756, EC 2.7.1.11). Catalysed by ATP-dependent phosphofructokinase / diphosphate-dependent phosphofructokinase: XOC_3700.
* (S)-Malate <=> Pyruvate + CO2. (S)-Malate + NADP+ <=> Pyruvate + CO2 + NADPH + H+ (R00216, EC 1.1.1.40). Catalysed by malate dehydrogenase (oxaloacetate-decarboxylating)(NADP+): maeB (XOC_3735).
* 2-Oxo-2,3-dihydrofuran-5-acetate <=> 3-Oxoadipate. 2-Oxo-2,3-dihydrofuran-5-acetate + H2O <=> 3-Oxoadipate (R02991, EC 3.1.1.24). Catalysed by 3-oxoadipate enol-lactonase: pcaD (XOC_4542).
* 3-(Methylthio)propanoyl-CoA <=> 3-(Methylthio)acryloyl-CoA. 3-(Methylthio)propanoyl-CoA + Acceptor <=> 3-(Methylthio)acryloyl-CoA + Reduced acceptor (R11130, EC 1.3.99.41). Catalysed by 3-(methylsulfanyl)propanoyl-CoA dehydrogenase: XOC_1885.
* Benzaldehyde <=> Benzoate. Benzaldehyde + NAD+ + H2O <=> Benzoate + NADH + H+ (R01419, EC 1.2.1.28). Catalysed by benzaldehyde dehydrogenase (NAD): XOC_4559.
* Acetaldehyde <=> Acetate. Acetaldehyde + NAD+ + H2O <=> Acetate + NADH + H+ (R00710, EC 1.2.1.3). Catalysed by aldehyde dehydrogenase (NAD+): XOC_0933.
* Glycolate <=> Glyoxylate. Glycolate + NADP+ <=> Glyoxylate + NADPH + H+ (R00465, EC 1.1.1.79). Catalysed by glyoxylate/hydroxypyruvate/2-ketogluconate reductase: XOC_2960.
* Fumarate + Acetoacetate <=> 4-Fumarylacetoacetate. Acetoacetate + Fumarate <=> 4-Fumarylacetoacetate + H2O (R01364, EC 3.7.1.2). Catalysed by fumarylacetoacetate (FAA) hydrolase: XOC_3878.
* Pyruvate <=> Phosphoenolpyruvate. ATP + Pyruvate <=> ADP + Phosphoenolpyruvate (R00200, EC 2.7.1.40). Catalysed by pyruvate kinase: pyk (XOC_3587).
* Pyruvate <=> Acetyl-CoA. Pyruvate + CoA + NAD+ <=> Acetyl-CoA + CO2 + NADH + H+ (R00209, EC 1.2.1.104). Catalysed by pyruvate dehydrogenase E1 component: XOC_4044; dihydrolipoyl dehydrogenase: lpdA (XOC_1751), lpdA (XOC_3925); pyruvate dehydrogenase E2 component (dihydrolipoyllysine-residue acetyltransferase): aceF (XOC_3927).
* Pyruvate + Succinate semialdehyde <=> 2,4-Dihydroxyhept-2-enedioate. Succinate semialdehyde + Pyruvate <=> 2,4-Dihydroxyhept-2-enedioate (R01647, EC 4.1.2.52). Catalysed by 4-hydroxy-2-oxoheptanedioate aldolase: XOC_3385.
* Succinate semialdehyde <=> Succinate. Succinate semialdehyde + NAD+ + H2O <=> Succinate + NADH + H+ (R00713, EC 1.2.1.16). Catalysed by succinate-semialdehyde dehydrogenase / glutarate-semialdehyde dehydrogenase: XOC_2024.
* Succinate semialdehyde <=> Succinate. Succinate semialdehyde + NADP+ + H2O <=> Succinate + NADPH + H+ (R00714, EC 1.2.1.16, 1.2.1.79). Catalysed by succinate-semialdehyde dehydrogenase / glutarate-semialdehyde dehydrogenase: XOC_2024.
* L-Glutamate <=> L-Glutamine. 2 L-Glutamate + NADP+ <=> L-Glutamine + 2-Oxoglutarate + NADPH + H+ (R00114, EC 1.4.1.13). Catalysed by glutamate synthase (NADPH) large chain: XOC_0135; glutamate synthase (NADPH) small chain: XOC_0134.
* L-Glutamate <=> 2-Oxoglutarate. L-Glutamate + NAD+ + H2O <=> 2-Oxoglutarate + Ammonia + NADH + H+ (R00243, EC 1.4.1.2). Catalysed by glutamate dehydrogenase: XOC_1981.
* 2-Oxoglutarate <=> Succinyl-CoA. 2-Oxoglutarate + CoA + NAD+ <=> Succinyl-CoA + CO2 + NADH + H+ (R08549, EC 1.2.1.105). Catalysed by 2-oxoglutarate dehydrogenase E1 component: sucA (XOC_1753); dihydrolipoyl dehydrogenase: lpdA; 2-oxoglutarate dehydrogenase E2 component (dihydrolipoamide succinyltransferase): sucB (XOC_1752).
* L-Glutamate <=> L-Glutamyl-tRNA(Glu). tRNA(Glu) + L-Glutamate + ATP <=> L-Glutamyl-tRNA(Glu) + Diphosphate + AMP (R05578, EC 6.1.1.17). Catalysed by glutamyl-tRNA synthetase: gltX (XOC_1606).
* L-Glutamyl-tRNA(Glu) <=> (S)-4-Amino-5-oxopentanoate. L-Glutamyl-tRNA(Glu) + NADPH + H+ <=> (S)-4-Amino-5-oxopentanoate + tRNA(Glu) + NADP+ (R04109, EC 1.2.1.70). Catalysed by glutamyl-tRNA reductase: hemA (XOC_0998).
* (S)-4-Amino-5-oxopentanoate <=> 5-Aminolevulinate. 5-Aminolevulinate <=> (S)-4-Amino-5-oxopentanoate (R02272, EC 5.4.3.8). Catalysed by glutamate-1-semialdehyde 2,1-aminomutase: hemL (XOC_3674).
* 5-Aminolevulinate <=> Porphobilinogen. 2 5-Aminolevulinate <=> Porphobilinogen + 2 H2O (R00036, EC 4.2.1.24). Catalysed by porphobilinogen synthase: hemB (XOC_4340).
* Porphobilinogen <=> Hydroxymethylbilane. 4 Porphobilinogen + H2O <=> Hydroxymethylbilane + 4 Ammonia (R00084, EC 2.5.1.61). Catalysed by hydroxymethylbilane synthase: hemC (XOC_0682).
* Hydroxymethylbilane <=> Uroporphyrinogen III. Hydroxymethylbilane <=> Uroporphyrinogen III + H2O (R03165, EC 4.2.1.75). Catalysed by uroporphyrinogen-III synthase: hemD (XOC_0312).
* Uroporphyrinogen III <=> Precorrin 2. 2 S-Adenosyl-L-methionine + Uroporphyrinogen III <=> 2 S-Adenosyl-L-homocysteine + Precorrin 2 (R03194, EC 2.1.1.107). Catalysed by uroporphyrin-III C-methyltransferase / precorrin-2 dehydrogenase / sirohydrochlorin ferrochelatase: XOC_3580; uroporphyrin-III C-methyltransferase: XOC_0311.

The pathway described above: Microbial metabolism in diverse environments - Xanthomonas oryzae pv. oryzicola BLS256
KEGG pathway xor01120
Class: Pathway map
